Lactobacillus salivarius strain KLF002 (Tjmoutinho/Lactobacillus): Terpenoid backbone biosynthesis
Organism: Ligilactobacillus salivarius
8 reactions and 8 genes.
The model file names no subsystems; reactions are grouped by the subsystem or pathway that their identifiers have in BiGG, VMH, KEGG or MetaCyc, so a group may be only a fragment of its pathway.

- ATP + Mevalonic acid <=> ADP + H+ + 5-phosphomevalonate in the cytosol. ATP:(R)-mevalonate 5-phosphotransferase (EC 2.7.1.36), encoded by 1624__SBML_DOTVSBML_DOT__peg_._2253 or 1624__SBML_DOTVSBML_DOT__peg_._263.
- ATP + H+ + 5-phosphomevalonate <=> ADP + 5-diphosphomevalonate in the cytosol. ATP:(R)-5-phosphomevalonate phosphotransferase (EC 2.7.4.2), encoded by 1624__SBML_DOTVSBML_DOT__peg_._2255.
- ATP + 5-diphosphomevalonate => ADP + Phosphate + CO2 + Isopentenyldiphosphate in the cytosol. ATP:(R)-5-diphosphomevalonate carboxy-lyase (adding ATP; isopentenyl-diphosphate-forming) (EC 4.1.1.33), encoded by 1624__SBML_DOTVSBML_DOT__peg_._2254.
- Isopentenyldiphosphate <=> DMAPP in the cytosol. Isopentenyl-diphosphate delta3-delta2-isomerase (EC 5.3.3.2), encoded by 1624__SBML_DOTVSBML_DOT__peg_._2256.
- Isopentenyldiphosphate + DMAPP => PPi + H+ + Geranyldiphosphate in the cytosol. Dimethylallyl-diphosphate:isopentenyl-diphosphate (EC 2.5.1.1), encoded by 1624__SBML_DOTVSBML_DOT__peg_._896.
- Isopentenyldiphosphate + Geranyldiphosphate => PPi + H+ + Farnesyldiphosphate in the cytosol. Geranyl-diphosphate:isopentenyl-diphosphate geranyltrans-transferase (EC 2.5.1.10), encoded by 1624__SBML_DOTVSBML_DOT__peg_._896 or 1624__SBML_DOTVSBML_DOT__peg_._896.
- 8 Isopentenyldiphosphate + Farnesyldiphosphate <=> 8 PPi + 8 H+ + Bactoprenyl diphosphate in the cytosol. Undecaprenyl diphosphate synthase (EC 2.5.1.31), encoded by 1624__SBML_DOTVSBML_DOT__peg_._1116.
- 2 NAD + CoA + Mevalonic acid <=> 2 NADH + 2 H+ + HMG-CoA in the cytosol. (R)-Mevalonate:NAD+ oxidoreductase (CoA-acetylating) (EC 1.1.1.88), encoded by 1624__SBML_DOTVSBML_DOT__peg_._862.

Genes: 1624__SBML_DOTVSBML_DOT__peg_._2256, 1624__SBML_DOTVSBML_DOT__peg_._2254, 1624__SBML_DOTVSBML_DOT__peg_._2253, 1624__SBML_DOTVSBML_DOT__peg_._263, 1624__SBML_DOTVSBML_DOT__peg_._862, 1624__SBML_DOTVSBML_DOT__peg_._896, 1624__SBML_DOTVSBML_DOT__peg_._2255, 1624__SBML_DOTVSBML_DOT__peg_._1116